One subsystem of 295405.11 (emmamglass/PATHGENN), a genome-scale metabolic model of Bacteroides fragilis YCH46: 9 reactions and 11 genes.
The model file names no subsystems; reactions are grouped by the subsystem or pathway that their identifiers have in BiGG, VMH, KEGG or MetaCyc, so a group may be only a fragment of its pathway.
The model names genes by KEGG entries, such as bfr:BF1119. These are probably homologs, not this organism's own genes.

1. 6-Methylthiopurine 5'-Monophosphate Ribonucleotide:Diphosphate Phospho-D-Ribosyltransferase, EC 2.4.2.8
   6-Methylmercaptopurine + PRPP <=> 6-Methylthioinosine-5'-monophosphate + PPi + H+  (cytosol)
   Genes: bfr:BF1119 or paeu:BN889_05176

2. 6-Thioinosine 5'-Monophosphate:Diphosphate Phospho-D-Ribosyltransferase, EC 2.4.2.8
   Mercaptopurine + PRPP <=> 6-Thioinosine 5'-monophosphate + PPi + H+  (cytosol)
   Genes: bfr:BF1119 or paeu:BN889_05176

3. 6-thioinosine 5'-monophosphate:NAD+ oxidoreductase, EC 1.1.1.205
   6-Thioinosine 5'-monophosphate + H2O + NAD <=> 6-Thioxanthine 5'-monophosphate + NADH + H+  (cytosol)
   Genes: acre:ACRYA_0813 or bfr:BF3536 or bfr:BF4075

4. 6-Thioxanthine 5'-Monophosphate:L-Glutamine Amido-Ligase (Amp-Forming), EC 6.3.5.2
   H2O + ATP + L-Glutamine + 6-Thioxanthine 5'-monophosphate <=> 6-Thioguanosine monophosphate + PPi + AMP + L-Glutamate + 3 H+  (cytosol)
   Genes: bfr:BF0969

5. 6-Thioguanosine Monophosphate:Diphosphate Phospho-D-Ribosyltransferase, EC 2.4.2.8
   Thioguanine + PRPP <=> 6-Thioguanosine monophosphate + PPi + H+  (cytosol)
   Genes: bfr:BF1119 or paeu:BN889_05176

6. ATP:5-fluorodeoxyuridine 5'-phosphotransferase, EC 2.7.1.21
   Floxuridine + ATP <=> 5-Fluorodeoxyuridine monophosphate + ADP + H+  (cytosol)
   Genes: bfr:BF0659

7. 5-fluorouridine:phosphate alpha-D-ribosyltransferase, EC 2.4.2.3
   5-FU + Ribose 1-phosphate => 5-Fluorouridine + Phosphate  (cytosol)
   Genes: bfr:BF1175

8. ATP:5-fluorouridine 5'-phosphotransferase, EC 2.7.1.48
   5-Fluorouridine + ATP <=> 5-Fluorouridine monophosphate + ADP + H+  (cytosol)
   Genes: bfr:BF4352 or bfr:BF3195

9. 5'-deoxy-5-fluorocytidine aminohydrolase, EC 3.5.4.5
   5'-Deoxy-5-fluorocytidine + H2O + H+ <=> Doxifluridine + NH3  (cytosol)
   Genes: bfr:BF1494

Genes: acre:ACRYA_0813, bfr:BF3536, bfr:BF4075, bfr:BF1119, paeu:BN889_05176, bfr:BF4352, bfr:BF3195, bfr:BF0659, bfr:BF1175, bfr:BF0969, bfr:BF1494

Subsystem: Drug metabolism - other enzymes